Cell wall in Bacillus subtilis subsp. subtilis str. 168
Subsystem of ah2.chip8.200301_constrained (YahyaFarooqi/AntiGEM), a genome-scale metabolic model of Bacillus subtilis subsp. subtilis str. 168. It holds 9 reactions and 13 genes.
The model file names no subsystems; reactions are grouped by the subsystem or pathway that their identifiers have in BiGG, VMH, KEGG or MetaCyc, so a group may be only a fragment of its pathway.

1. Lipoteichoic acid synthesis  n24   linked  glucose substituted (LIPO1S24_BS)
   2400 CDPglycerol + Diglucosyl 1 2 diacylglycerol + 2400 UDPglucose → 2400 CMP + 4800 H+ + Lipoteichoic acid n24 linked glucose substituted + 2400 UDP  (cytosol)

2. Lipoteichoic acid synthesis  n24   linked  N acetylglucosamine substituted (LIPO2S24_BS)
   2400 CDPglycerol + Diglucosyl 1 2 diacylglycerol + 2400 UDP-N-acetyl-D-glucosamine → 2400 CMP + 4800 H+ + Lipoteichoic acid n24 linked N acetyl D glucosamine + 2400 UDP  (cytosol)

3. Lipoteichoic acid synthesis  n24   linked  unsubstituted (LIPO4S24_BS)
   2400 CDPglycerol + Diglucosyl 1 2 diacylglycerol → 2400 CMP + 2400 H+ + Lipoteichoic acid n24 linked unsubstituted  (cytosol)

4. Lipoteichoic acid synthesis  n24   unliked  D alanine substituted (LIPO3S24_BS)
   2400 D-Alanine + 2400 ATP + 2400 CDPglycerol + Diglucosyl 1 2 diacylglycerol + 2400 H2O → 2400 AMP + 2400 CMP + 4800 H+ + Lipoteichoic acid n24 linked D alanine substituted + 2400 Diphosphate  (cytosol)
   Genes: dltA and dltB and dltC and dltD

5. Peptidoglycan subunit synthesis (PPTGS_BS)
   Undecaprenyl-diphospho-N-acetylmuramoyl-(N-acetylglucosamine)-L-ala-D-glu-meso-2,6-diaminopimeloyl-D-ala-D-ala → H+ + Peptidoglycan subunit of Bacillus subtilis + Undecaprenyl diphosphate  (cytosol)

6. Glycerol teichoic acid  n45   unlinked  unsubstituted (TECA1S45)
   45 CDPglycerol + UDP-N-acetyl-D-glucosamine + UDP-N-acetyl-D-mannosamine → 45 CMP + Glycerol teichoic acid n45 unlinked unsubstituted + 46 H+ + UDP + UMP  (cytosol)
   Genes: tagA and tagB and tagF and tagG and tagH and tagO

7. Minor teichoic acid synthesis  n30 (TECA4S_BS)
   30 H2O + 30 UDP N acetyl D galactosamine + 30 UDPglucose → 60 H+ + Minor teichoic acid acetylgalactosamine glucose phosphate n30 + 30 UDP + 30 UMP  (cytosol)
   Genes: ggaA and ggaB

8. Glycerol teichoic acid  n45   unlinked  D ala substituted (TECA2S45)
   45 D-Alanine + 45 ATP + 45 CDPglycerol + 45 H2O + UDP-N-acetyl-D-glucosamine + UDP-N-acetyl-D-mannosamine → 45 AMP + 45 CMP + Glycerol teichoic acid n45 unlinked D ala substituted + 91 H+ + 45 Diphosphate + UDP + UMP  (cytosol)
   Genes: dltA and dltB and dltC and dltD and tagA and tagB and tagF and tagG and tagH and tagO

9. Glycerol teichoic acid  n45   unlinked  glucose substituted (TECA3S45)
   45 CDPglycerol + H2O + UDP-N-acetyl-D-glucosamine + UDP-N-acetyl-D-mannosamine + 45 UDPglucose → 45 CMP + Glycerol teichoic acid n45 unlinked glucose substituted + 91 H+ + 46 UDP + UMP  (cytosol)
   Genes: tagA and tagB and tagE and tagF and tagG and tagH and tagO

Genes: dltA, dltB, dltC, dltD, tagA, tagB, tagF, tagG, tagH, tagO, ggaA, ggaB, tagE